A KEGG organism pathway
Organism: Pseudonocardia sp. HH130629-09 (Prokaryotes > Bacteria > Actinomycetota > Pseudonocardia)
Genes are placed on KEGG's reference pathway by orthology. The organism may not use every step.

## Genes
  XF36_01275: preprotein translocase subunit SecY [K03076]
  XF36_00950: preprotein translocase subunit SecE [K03073]
  XF36_11220: preprotein translocase subunit SecG [K03075]
  XF36_11665: preprotein translocase subunit SecD [K03072]
  XF36_11660: preprotein translocase subunit SecF [K03074]
  XF36_11670: hypothetical protein [K03210]
  XF36_25465: preprotein translocase subunit YidC [K03217]
  XF36_07115: signal recognition particle [K03106; EC 3.6.5.4]
  XF36_07090: cell division protein FtsY [K03110]
  XF36_08065: arsenic ABC transporter ATPase [K01551; EC 7.3.2.7, 7.3.-.-]
  XF36_10525: preprotein translocase subunit TatA [K03116]
  XF36_20235: preprotein translocase subunit TatB [K03117]
  XF36_15635: signal peptidase [K03101; EC 3.4.23.36]

Name of this pathway: Protein export - Pseudonocardia sp. HH130629-09
KEGG pathway pseh03060
Class: Genetic Information Processing > Folding, sorting and degradation

The protein export is the active transport of proteins from the cytoplasm to the exterior of the cell, or to the periplasmic compartment in Gram-negative bacteria. The sec dependent pathway is the general protein export system that transports newly synthesized proteins into or across the cell membrane. The translocation channel is formed from a conserved trimeric membrane protein complex, called the Sec61/SecY complex. The twin-arginine translocation (Tat) pathway is another protein transport system that transports folded proteins in bacteria, archaea, and chloroplasts. Many Tat systems comprise three functionally different membrane proteins, TatA, TatB, and TatC, but TatA and TatE seem to have overlapping functions, with TatA having by far the more important role.
